One subsystem of AGORA 1.03 Afipia birgiae 34632, a genome-scale metabolic model of Afipia birgiae 34632: 4 reactions and 2 genes.

reaction | equation | compartment | EC | gene rule | PMID
Adenine Phosphoribosyltransferase | Adenine + 5-Phospho-alpha-D-ribose 1-diphosphate -> AMP + Diphosphate | cytosol | 2.4.2.7, 2.4.2.8 | g.25402.CDS.3600 | -
Guanine Phosphoribosyltransferase | Guanine + 5-Phospho-alpha-D-ribose 1-diphosphate -> GMP + Diphosphate | cytosol | 2.4.2.22, 2.4.2.7, 2.4.2.8 | g.25402.CDS.1654 | -
Hypoxanthine Phosphoribosyltransferase (Hypoxanthine) | Hypoxanthine + 5-Phospho-alpha-D-ribose 1-diphosphate -> IMP + Diphosphate | cytosol | 2.4.2.8 | - | -
uracil phosphoribosyltransferase | 5-Phospho-alpha-D-ribose 1-diphosphate + uracil -> Diphosphate + UMP | cytosol | 2.4.2.9 | - | -

Subsystem: Nucleotide salvage pathway